Pathway: Biosynthesis of amino acids - Pyricularia pennisetigena
KEGG pathway ppei01230
Organism: Pyricularia pennisetigena (Eukaryotes > Fungi > Ascomycetes > Sordariomycetes)
The steps and any description are KEGG's general ones. This genome's genes are matched to them by orthology.
Class: Pathway map

Valine/isoleucine biosynthesis, pyruvate => valine / 2-oxobutanoate => isoleucine (module M00019, complete in this genome):
1. Pyruvate => (S)-2-Acetolactate. (S)-2-Acetolactate + CO2 <=> 2 Pyruvate (R00226, EC 2.2.1.6). Catalysed by acetolactate synthase I/II/III large subunit: PpBr36_07339; acetolactate synthase I/III small subunit: PpBr36_08034.
2. (S)-2-Acetolactate <=> 3-Hydroxy-3-methyl-2-oxobutanoic acid (R05071, EC 1.1.1.86). Catalysed by ketol-acid reductoisomerase: PpBr36_01331.
3. 3-Hydroxy-3-methyl-2-oxobutanoic acid => (R)-2,3-Dihydroxy-3-methylbutanoate. (R)-2,3-Dihydroxy-3-methylbutanoate + NADP+ <=> 3-Hydroxy-3-methyl-2-oxobutanoic acid + NADPH + H+ (R04440, EC 1.1.1.86). Catalysed by ketol-acid reductoisomerase: PpBr36_01331.
- Alternative to steps 2-3: (S)-2-Acetolactate => (R)-2,3-Dihydroxy-3-methylbutanoate. (R)-2,3-Dihydroxy-3-methylbutanoate + NADP+ <=> (S)-2-Acetolactate + NADPH + H+ (R04439, EC 1.1.1.86). Catalysed by ketol-acid reductoisomerase: PpBr36_01331.
4. (R)-2,3-Dihydroxy-3-methylbutanoate => 3-Methyl-2-oxobutanoic acid. (R)-2,3-Dihydroxy-3-methylbutanoate <=> 3-Methyl-2-oxobutanoic acid + H2O (R04441, EC 4.2.1.9). Catalysed by dihydroxy-acid dehydratase: PpBr36_07819, PpBr36_07995.
5. 3-Methyl-2-oxobutanoic acid <=> L-Valine. L-Valine + 2-Oxoglutarate <=> 3-Methyl-2-oxobutanoic acid + L-Glutamate (R01214, EC 2.6.1.42). Catalysed by branched-chain amino acid aminotransferase: PpBr36_07081, PpBr36_08197, PpBr36_10520.
6. New starting compound: 2-Oxobutanoate => (S)-2-Aceto-2-hydroxybutanoate. Pyruvate + 2-Oxobutanoate <=> (S)-2-Aceto-2-hydroxybutanoate + CO2 (R08648, EC 2.2.1.6). Catalysed by acetolactate synthase I/II/III large subunit: PpBr36_07339; acetolactate synthase I/III small subunit: PpBr36_08034.
7. (S)-2-Aceto-2-hydroxybutanoate <=> (R)-3-Hydroxy-3-methyl-2-oxopentanoate (R05069, EC 1.1.1.86). Catalysed by ketol-acid reductoisomerase: PpBr36_01331.
8. (R)-3-Hydroxy-3-methyl-2-oxopentanoate => (R)-2,3-Dihydroxy-3-methylpentanoate. (R)-2,3-Dihydroxy-3-methylpentanoate + NADP+ <=> (R)-3-Hydroxy-3-methyl-2-oxopentanoate + NADPH + H+ (R05068, EC 1.1.1.86). Catalysed by ketol-acid reductoisomerase: PpBr36_01331.
9. (R)-2,3-Dihydroxy-3-methylpentanoate => (S)-3-Methyl-2-oxopentanoic acid. (R)-2,3-Dihydroxy-3-methylpentanoate <=> (S)-3-Methyl-2-oxopentanoic acid + H2O (R05070, EC 4.2.1.9). Catalysed by dihydroxy-acid dehydratase: PpBr36_07819, PpBr36_07995.
10. (S)-3-Methyl-2-oxopentanoic acid <=> L-Isoleucine. L-Isoleucine + 2-Oxoglutarate <=> (S)-3-Methyl-2-oxopentanoic acid + L-Glutamate (R02199, EC 2.6.1.42). Catalysed by branched-chain amino acid aminotransferase: PpBr36_07081, PpBr36_08197, PpBr36_10520.

Methionine biosynthesis, aspartate => homoserine => methionine (module M00017, complete in this genome):
1. L-Aspartate => 4-Phospho-L-aspartate. ATP + L-Aspartate <=> ADP + 4-Phospho-L-aspartate (R00480, EC 2.7.2.4). Catalysed by aspartate kinase: PpBr36_07353.
2. 4-Phospho-L-aspartate => L-Aspartate 4-semialdehyde. L-Aspartate 4-semialdehyde + Orthophosphate + NADP+ <=> 4-Phospho-L-aspartate + NADPH + H+ (R02291, EC 1.2.1.11). Catalysed by aspartate-semialdehyde dehydrogenase: PpBr36_09458.
3. L-Aspartate 4-semialdehyde => L-Homoserine. L-Homoserine + NAD+ <=> L-Aspartate 4-semialdehyde + NADH + H+ (R01773, EC 1.1.1.3). Catalysed by homoserine dehydrogenase: PpBr36_08119. Alternatively: L-Homoserine + NADP+ <=> L-Aspartate 4-semialdehyde + NADPH + H+ (R01775, EC 1.1.1.3). Catalysed by homoserine dehydrogenase: PpBr36_08119.
4. L-Homoserine => O-Succinyl-L-homoserine. Succinyl-CoA + L-Homoserine <=> CoA + O-Succinyl-L-homoserine (R01777, EC 2.3.1.46). Catalysed by homoserine O-acetyltransferase/O-succinyltransferase: PpBr36_00982.
5. O-Succinyl-L-homoserine => L-Cystathionine. O-Succinyl-L-homoserine + L-Cysteine <=> L-Cystathionine + Succinate (R03260, EC 2.5.1.48). Catalysed by cystathionine gamma-synthase: PpBr36_06722, PpBr36_07631, PpBr36_10098.
6. From the product of step 3: L-Homoserine => O-Phospho-L-homoserine. ATP + L-Homoserine <=> ADP + O-Phospho-L-homoserine (R01771, EC 2.7.1.39). Catalysed by homoserine kinase: PpBr36_03105.
7. O-Phospho-L-homoserine => L-Cystathionine. Reaction R13363. No gene is listed for this step.
8. L-Cystathionine => L-Homocysteine. L-Cystathionine + H2O <=> L-Homocysteine + Ammonia + Pyruvate (R01286, EC 4.4.1.13). Catalysed by cysteine-S-conjugate beta-lyase: PpBr36_01704.
9. L-Homocysteine => L-Methionine. 5-Methyltetrahydropteroyltri-L-glutamate + L-Homocysteine <=> Tetrahydropteroyltri-L-glutamate + L-Methionine (R04405, EC 2.1.1.14). Catalysed by 5-methyltetrahydropteroyltriglutamate--homocysteine methyltransferase: PpBr36_07203.

Histidine biosynthesis, PRPP => histidine (module M00026, complete in this genome):
1. 5-Phospho-alpha-D-ribose 1-diphosphate => 1-(5-Phospho-D-ribosyl)-ATP. 1-(5-Phospho-D-ribosyl)-ATP + Diphosphate <=> ATP + 5-Phospho-alpha-D-ribose 1-diphosphate (R01071, EC 2.4.2.17). Catalysed by ATP phosphoribosyltransferase: PpBr36_00166.
2. 1-(5-Phospho-D-ribosyl)-ATP => Phosphoribosyl-AMP. 1-(5-Phospho-D-ribosyl)-ATP + H2O <=> Phosphoribosyl-AMP + Diphosphate (R04035, EC 3.6.1.31). Catalysed by phosphoribosyl-ATP pyrophosphohydrolase / phosphoribosyl-AMP cyclohydrolase / histidinol dehydrogenase: PpBr36_00820.
3. Phosphoribosyl-AMP => 5-(5-Phospho-D-ribosylaminoformimino)-1-(5-phosphoribosyl)-imidazole-4-carboxamide. Phosphoribosyl-AMP + H2O <=> 5-(5-Phospho-D-ribosylaminoformimino)-1-(5-phosphoribosyl)-imidazole-4-carboxamide (R04037, EC 3.5.4.19). Catalysed by phosphoribosyl-ATP pyrophosphohydrolase / phosphoribosyl-AMP cyclohydrolase / histidinol dehydrogenase: PpBr36_00820.
4. 5-(5-Phospho-D-ribosylaminoformimino)-1-(5-phosphoribosyl)-imidazole-4-carboxamide <=> N-(5'-Phospho-D-1'-ribulosylformimino)-5-amino-1-(5''-phospho-D-ribosyl)-4-imidazolecarboxamide (R04640, EC 5.3.1.16). Catalysed by phosphoribosylformimino-5-aminoimidazole carboxamide ribotide isomerase: PpBr36_03374.
5. N-(5'-Phospho-D-1'-ribulosylformimino)-5-amino-1-(5''-phospho-D-ribosyl)-4-imidazolecarboxamide => D-erythro-1-(Imidazol-4-yl)glycerol 3-phosphate. N-(5'-Phospho-D-1'-ribulosylformimino)-5-amino-1-(5''-phospho-D-ribosyl)-4-imidazolecarboxamide + L-Glutamine <=> D-erythro-1-(Imidazol-4-yl)glycerol 3-phosphate + 1-(5'-Phosphoribosyl)-5-amino-4-imidazolecarboxamide + L-Glutamate (R04558, EC 4.3.2.10). Catalysed by imidazole glycerol-phosphate synthase: PpBr36_08905.
6. D-erythro-1-(Imidazol-4-yl)glycerol 3-phosphate => 3-(Imidazol-4-yl)-2-oxopropyl phosphate. D-erythro-1-(Imidazol-4-yl)glycerol 3-phosphate <=> 3-(Imidazol-4-yl)-2-oxopropyl phosphate + H2O (R03457, EC 4.2.1.19). Catalysed by imidazoleglycerol-phosphate dehydratase: PpBr36_02439.
7. 3-(Imidazol-4-yl)-2-oxopropyl phosphate => L-Histidinol phosphate. L-Histidinol phosphate + 2-Oxoglutarate <=> 3-(Imidazol-4-yl)-2-oxopropyl phosphate + L-Glutamate (R03243, EC 2.6.1.9). Catalysed by histidinol-phosphate aminotransferase: PpBr36_04680.
8. L-Histidinol phosphate => L-Histidinol. L-Histidinol phosphate + H2O <=> L-Histidinol + Orthophosphate (R03013, EC 3.1.3.15). Catalysed by histidinol-phosphatase (PHP family): PpBr36_02863.
9. L-Histidinol => L-Histidinal. L-Histidinol + NAD+ <=> L-Histidinal + NADH + H+ (R03012, EC 1.1.1.23). Catalysed by phosphoribosyl-ATP pyrophosphohydrolase / phosphoribosyl-AMP cyclohydrolase / histidinol dehydrogenase: PpBr36_00820.
10. L-Histidinal => L-Histidine. L-Histidinal + H2O + NAD+ <=> L-Histidine + NADH + H+ (R01163, EC 1.1.1.23). Catalysed by phosphoribosyl-ATP pyrophosphohydrolase / phosphoribosyl-AMP cyclohydrolase / histidinol dehydrogenase: PpBr36_00820.

Shikimate pathway, phosphoenolpyruvate + erythrose-4P => chorismate (module M00022, complete in this genome):
1. Phosphoenolpyruvate + D-Erythrose 4-phosphate => 2-Dehydro-3-deoxy-D-arabino-heptonate 7-phosphate. Phosphoenolpyruvate + D-Erythrose 4-phosphate + H2O <=> 2-Dehydro-3-deoxy-D-arabino-heptonate 7-phosphate + Orthophosphate (R01826, EC 2.5.1.54). Catalysed by 3-deoxy-7-phosphoheptulonate synthase: PpBr36_05227, PpBr36_10169, PpBr36_10856.
2. 2-Dehydro-3-deoxy-D-arabino-heptonate 7-phosphate => 3-Dehydroquinate. 2-Dehydro-3-deoxy-D-arabino-heptonate 7-phosphate <=> 3-Dehydroquinate + Orthophosphate (R03083, EC 4.2.3.4). Catalysed by 3-dehydroquinate synthase: PpBr36_02824, PpBr36_09131; pentafunctional AROM polypeptide: PpBr36_08007.
3. 3-Dehydroquinate => 3-Dehydroshikimate. 3-Dehydroquinate <=> 3-Dehydroshikimate + H2O (R03084, EC 4.2.1.10). Catalysed by 3-dehydroquinate dehydratase I: PpBr36_01902; 3-dehydroquinate dehydratase II: PpBr36_03791; pentafunctional AROM polypeptide: PpBr36_08007.
4. 3-Dehydroshikimate => Shikimate. Shikimate + NADP+ <=> 3-Dehydroshikimate + NADPH + H+ (R02413, EC 1.1.1.25). Catalysed by pentafunctional AROM polypeptide: PpBr36_08007.
5. Shikimate => Shikimate 3-phosphate. ATP + Shikimate <=> ADP + Shikimate 3-phosphate (R02412, EC 2.7.1.71). Catalysed by pentafunctional AROM polypeptide: PpBr36_08007.
6. Shikimate 3-phosphate => 5-O-(1-Carboxyvinyl)-3-phosphoshikimate. Phosphoenolpyruvate + Shikimate 3-phosphate <=> Orthophosphate + 5-O-(1-Carboxyvinyl)-3-phosphoshikimate (R03460, EC 2.5.1.19). Catalysed by pentafunctional AROM polypeptide: PpBr36_08007.
7. 5-O-(1-Carboxyvinyl)-3-phosphoshikimate => Chorismate. 5-O-(1-Carboxyvinyl)-3-phosphoshikimate <=> Chorismate + Orthophosphate (R01714, EC 4.2.3.5). Catalysed by chorismate synthase: PpBr36_06422.

Lysine biosynthesis, AAA pathway, 2-oxoglutarate => 2-aminoadipate => lysine (module M00030, complete in this genome):
1. 2-Oxoglutarate + Acetyl-CoA => (R)-2-Hydroxybutane-1,2,4-tricarboxylate. Acetyl-CoA + H2O + 2-Oxoglutarate <=> (R)-2-Hydroxybutane-1,2,4-tricarboxylate + CoA (R00271, EC 2.3.3.14). Catalysed by homocitrate synthase: PpBr36_08045.
2. (R)-2-Hydroxybutane-1,2,4-tricarboxylate => (Z)-But-1-ene-1,2,4-tricarboxylate. (R)-2-Hydroxybutane-1,2,4-tricarboxylate <=> (Z)-But-1-ene-1,2,4-tricarboxylate + H2O (R03444, EC 4.2.1.-). Catalysed by homoaconitase: PpBr36_10836.
3. (Z)-But-1-ene-1,2,4-tricarboxylate => Homoisocitrate. Homoisocitrate <=> (Z)-But-1-ene-1,2,4-tricarboxylate + H2O (R04371, EC 4.2.1.36). Catalysed by homoaconitate hydratase: PpBr36_03207.
4. Homoisocitrate => 2-Oxoadipate. Homoisocitrate + NAD+ <=> 2-Oxoadipate + CO2 + NADH + H+ (R01934, EC 1.1.1.87). Catalysed by homoisocitrate dehydrogenase: PpBr36_01084.
5. 2-Oxoadipate <=> L-2-Aminoadipate. L-2-Aminoadipate + 2-Oxoglutarate <=> 2-Oxoadipate + L-Glutamate (R01939, EC 2.6.1.39). Catalysed by aromatic amino acid aminotransferase I / 2-aminoadipate transaminase: PpBr36_07692.
6. L-2-Aminoadipate => L-2-Aminoadipate adenylate. L-2-Aminoadipate + ATP <=> L-2-Aminoadipate adenylate + Diphosphate (R03098, EC 1.2.1.95). Catalysed by L-2-aminoadipate reductase: PpBr36_09833.
7. L-2-Aminoadipate adenylate => alpha-Aminoadipoyl-S-acyl enzyme. L-2-Aminoadipate adenylate + Holo-Lys2 <=> alpha-Aminoadipoyl-S-acyl enzyme + AMP (R04863, EC 1.2.1.95). Catalysed by L-2-aminoadipate reductase: PpBr36_09833.
8. alpha-Aminoadipoyl-S-acyl enzyme => L-2-Aminoadipate 6-semialdehyde. alpha-Aminoadipoyl-S-acyl enzyme + NADPH + H+ <=> L-2-Aminoadipate 6-semialdehyde + Holo-Lys2 + NADP+ (R04390, EC 1.2.1.95). Catalysed by L-2-aminoadipate reductase: PpBr36_09833.
9. L-2-Aminoadipate 6-semialdehyde => N6-(L-1,3-Dicarboxypropyl)-L-lysine. N6-(L-1,3-Dicarboxypropyl)-L-lysine + NADP+ + H2O <=> L-Glutamate + L-2-Aminoadipate 6-semialdehyde + NADPH + H+ (R02315, EC 1.5.1.10). Catalysed by saccharopine dehydrogenase (NADP+, L-glutamate forming): PpBr36_10814.
10. N6-(L-1,3-Dicarboxypropyl)-L-lysine => L-Lysine. N6-(L-1,3-Dicarboxypropyl)-L-lysine + NAD+ + H2O <=> L-Lysine + 2-Oxoglutarate + NADH + H+ (R00715, EC 1.5.1.7). Catalysed by saccharopine dehydrogenase (NAD+, L-lysine forming): PpBr36_00869.

Tryptophan biosynthesis, chorismate => tryptophan (module M00023, complete in this genome):
1. Chorismate => Anthranilate. Chorismate + Ammonia <=> Anthranilate + Pyruvate + H2O (R00985, EC 4.1.3.27). Catalysed by anthranilate synthase component I: PpBr36_06320; anthranilate synthase / indole-3-glycerol phosphate synthase / phosphoribosylanthranilate isomerase: PpBr36_06017. Alternatively: Chorismate + L-Glutamine <=> Anthranilate + Pyruvate + L-Glutamate (R00986, EC 4.1.3.27). Catalysed by anthranilate synthase component I: PpBr36_06320; anthranilate synthase / indole-3-glycerol phosphate synthase / phosphoribosylanthranilate isomerase: PpBr36_06017.
2. Anthranilate => N-(5-Phospho-D-ribosyl)anthranilate. N-(5-Phospho-D-ribosyl)anthranilate + Diphosphate <=> Anthranilate + 5-Phospho-alpha-D-ribose 1-diphosphate (R01073, EC 2.4.2.18). Catalysed by anthranilate phosphoribosyltransferase: PpBr36_03542.
3. N-(5-Phospho-D-ribosyl)anthranilate <=> 1-(2-Carboxyphenylamino)-1-deoxy-D-ribulose 5-phosphate (R03509, EC 5.3.1.24). Catalysed by anthranilate synthase / indole-3-glycerol phosphate synthase / phosphoribosylanthranilate isomerase: PpBr36_06017.
4. 1-(2-Carboxyphenylamino)-1-deoxy-D-ribulose 5-phosphate => Indoleglycerol phosphate. 1-(2-Carboxyphenylamino)-1-deoxy-D-ribulose 5-phosphate <=> Indoleglycerol phosphate + CO2 + H2O (R03508, EC 4.1.1.48). Catalysed by anthranilate synthase / indole-3-glycerol phosphate synthase / phosphoribosylanthranilate isomerase: PpBr36_06017.
5. Indoleglycerol phosphate => L-Tryptophan. L-Serine + Indoleglycerol phosphate <=> L-Tryptophan + D-Glyceraldehyde 3-phosphate + H2O (R02722, EC 4.2.1.20). Catalysed by tryptophan synthase: PpBr36_06129.

Ornithine biosynthesis, glutamate => ornithine (module M00028, complete in this genome):
1. L-Glutamate => N-Acetyl-L-glutamate. Acetyl-CoA + L-Glutamate <=> CoA + N-Acetyl-L-glutamate (R00259, EC 2.3.1.1). Catalysed by amino-acid N-acetyltransferase: PpBr36_01026; glutamate N-acetyltransferase / amino-acid N-acetyltransferase: PpBr36_04699.
2. N-Acetyl-L-glutamate => N-Acetyl-L-glutamate 5-phosphate. ATP + N-Acetyl-L-glutamate <=> ADP + N-Acetyl-L-glutamate 5-phosphate (R02649, EC 2.7.2.8). Catalysed by N-acetyl-gamma-glutamyl-phosphate reductase / acetylglutamate kinase: PpBr36_09744.
3. N-Acetyl-L-glutamate 5-phosphate => N-Acetyl-L-glutamate 5-semialdehyde. N-Acetyl-L-glutamate 5-semialdehyde + Orthophosphate + NADP+ <=> N-Acetyl-L-glutamate 5-phosphate + NADPH + H+ (R03443, EC 1.2.1.38). Catalysed by N-acetyl-gamma-glutamyl-phosphate reductase / acetylglutamate kinase: PpBr36_09744.
4. N-Acetyl-L-glutamate 5-semialdehyde => N-Acetylornithine. N-Acetylornithine + 2-Oxoglutarate <=> N-Acetyl-L-glutamate 5-semialdehyde + L-Glutamate (R02283, EC 2.6.1.11). Catalysed by acetylornithine aminotransferase: PpBr36_06945.
5. N-Acetylornithine => L-Ornithine. N-Acetylornithine + H2O <=> Acetate + L-Ornithine (R00669, EC 3.5.1.16). Catalysed by acetylornithine deacetylase: PpBr36_10607. Alternatively: N-Acetylornithine + L-Glutamate <=> L-Ornithine + N-Acetyl-L-glutamate (R02282, EC 2.3.1.35). Catalysed by glutamate N-acetyltransferase / amino-acid N-acetyltransferase: PpBr36_04699.

Glycolysis, core module involving three-carbon compounds (module M00002, complete in this genome):
1. Glycerone phosphate <=> D-Glyceraldehyde 3-phosphate. D-Glyceraldehyde 3-phosphate <=> Glycerone phosphate (R01015, EC 5.3.1.1). Catalysed by triosephosphate isomerase (TIM): PpBr36_00584, PpBr36_09501.
2. D-Glyceraldehyde 3-phosphate <=> 3-Phospho-D-glyceroyl phosphate. D-Glyceraldehyde 3-phosphate + Orthophosphate + NAD+ <=> 3-Phospho-D-glyceroyl phosphate + NADH + H+ (R01061, EC 1.2.1.12). Catalysed by glyceraldehyde 3-phosphate dehydrogenase (phosphorylating): PpBr36_08056.
3. 3-Phospho-D-glyceroyl phosphate <=> 3-Phospho-D-glycerate. ATP + 3-Phospho-D-glycerate <=> ADP + 3-Phospho-D-glyceroyl phosphate (R01512, EC 2.7.2.3). Catalysed by phosphoglycerate kinase: PpBr36_03436.
4. 3-Phospho-D-glycerate <=> 2-Phospho-D-glycerate. 2-Phospho-D-glycerate <=> 3-Phospho-D-glycerate (R01518, EC 5.4.2.12). Catalysed by 2,3-bisphosphoglycerate-independent phosphoglycerate mutase: PpBr36_08237.
5. 2-Phospho-D-glycerate <=> Phosphoenolpyruvate. 2-Phospho-D-glycerate <=> Phosphoenolpyruvate + H2O (R00658, EC 4.2.1.11). Catalysed by enolase 1/2/3: PpBr36_05273.
6. Phosphoenolpyruvate => Pyruvate. ATP + Pyruvate <=> ADP + Phosphoenolpyruvate (R00200, EC 2.7.1.40). Catalysed by pyruvate kinase: PpBr36_01491.

Pentose phosphate pathway, non-oxidative phase, fructose-6P => ribose-5P (module M00007, complete in this genome):
1. D-Fructose 6-phosphate + D-Glyceraldehyde 3-phosphate <=> D-Erythrose 4-phosphate + D-Xylulose 5-phosphate (R01067, EC 2.2.1.1). Catalysed by transketolase: PpBr36_07060.
2. D-Erythrose 4-phosphate + D-Fructose 6-phosphate <=> Sedoheptulose 7-phosphate + D-Glyceraldehyde 3-phosphate. Sedoheptulose 7-phosphate + D-Glyceraldehyde 3-phosphate <=> D-Erythrose 4-phosphate + D-Fructose 6-phosphate (R08575, EC 2.2.1.2). Catalysed by transaldolase: PpBr36_09818, PpBr36_10291.
3. Sedoheptulose 7-phosphate + D-Glyceraldehyde 3-phosphate <=> D-Ribose 5-phosphate + D-Xylulose 5-phosphate (R01641, EC 2.2.1.1). Catalysed by transketolase: PpBr36_07060.
4. D-Xylulose 5-phosphate <=> D-Ribulose 5-phosphate. D-Ribulose 5-phosphate <=> D-Xylulose 5-phosphate (R01529, EC 5.1.3.1). Catalysed by ribulose-phosphate 3-epimerase: PpBr36_08634.
5. D-Ribulose 5-phosphate <=> D-Ribose 5-phosphate. D-Ribose 5-phosphate <=> D-Ribulose 5-phosphate (R01056, EC 5.3.1.6). Catalysed by ribose 5-phosphate isomerase A: PpBr36_04597; ribose 5-phosphate isomerase B: PpBr36_03875.

Citrate cycle, first carbon oxidation, oxaloacetate => 2-oxoglutarate (module M00010, complete in this genome):
1. Oxaloacetate + Acetyl-CoA => Citrate. Citrate + CoA <=> Acetyl-CoA + H2O + Oxaloacetate (R00351, EC 2.3.3.1). Catalysed by citrate synthase: PpBr36_01843.
2. Citrate => Isocitrate. Citrate <=> cis-Aconitate + H2O (R01325, EC 4.2.1.3). Catalysed by aconitate hydratase: PpBr36_06660. Then: Isocitrate <=> cis-Aconitate + H2O (R01900, EC 4.2.1.3). Catalysed by aconitate hydratase: PpBr36_06660. Alternatively: Citrate <=> Isocitrate (R01324, EC 4.2.1.3). Catalysed by aconitate hydratase: PpBr36_06660.
3. Isocitrate => 2-Oxoglutarate. Isocitrate + NADP+ <=> Oxalosuccinate + NADPH + H+ (R01899, EC 1.1.1.42). Catalysed by isocitrate dehydrogenase: PpBr36_01909. Then: Oxalosuccinate <=> 2-Oxoglutarate + CO2 (R00268, EC 1.1.1.42). Catalysed by isocitrate dehydrogenase: PpBr36_01909. Alternatively: Isocitrate + NADP+ <=> 2-Oxoglutarate + CO2 + NADPH + H+ (R00267, EC 1.1.1.42). Catalysed by isocitrate dehydrogenase: PpBr36_01909. Alternatively: Isocitrate + NAD+ <=> 2-Oxoglutarate + CO2 + NADH + H+ (R00709, EC 1.1.1.41). Catalysed by isocitrate dehydrogenase (NAD+): PpBr36_01230, PpBr36_10576.

Serine biosynthesis, glycerate-3P => serine (module M00020, complete in this genome):
1. 3-Phospho-D-glycerate <=> 3-Phosphonooxypyruvate. 3-Phospho-D-glycerate + NAD+ <=> 3-Phosphonooxypyruvate + NADH + H+ (R01513, EC 1.1.1.95). Catalysed by D-3-phosphoglycerate dehydrogenase / 2-oxoglutarate reductase: PpBr36_01849, PpBr36_07398.
2. 3-Phosphonooxypyruvate <=> O-Phospho-L-serine. O-Phospho-L-serine + 2-Oxoglutarate <=> 3-Phosphonooxypyruvate + L-Glutamate (R04173, EC 2.6.1.52). Catalysed by phosphoserine aminotransferase: PpBr36_04538.
3. O-Phospho-L-serine => L-Serine. O-Phospho-L-serine + H2O <=> L-Serine + Orthophosphate (R00582, EC 3.1.3.3). Catalysed by phosphoserine phosphatase: PpBr36_05661.

Phenylalanine biosynthesis, chorismate => phenylpyruvate => phenylalanine (module M00024, complete in this genome):
1. Chorismate <=> Prephenate (R01715, EC 5.4.99.5). Catalysed by chorismate mutase: PpBr36_01228.
2. Prephenate => Phenylpyruvate. Prephenate <=> Phenylpyruvate + H2O + CO2 (R01373, EC 4.2.1.51, 4.2.1.91). Catalysed by cyclohexadienyl dehydratase: PpBr36_00951; prephenate dehydratase: PpBr36_05844.
3. Phenylpyruvate => L-Phenylalanine. L-Phenylalanine + 2-Oxoglutarate <=> Phenylpyruvate + L-Glutamate (R00694, EC 2.6.1.1, 2.6.1.5, 2.6.1.57, 2.6.1.9). Catalysed by histidinol-phosphate aminotransferase: PpBr36_04680; aromatic amino acid aminotransferase I / 2-aminoadipate transaminase: PpBr36_07692; aspartate aminotransferase, cytoplasmic: PpBr36_03441, PpBr36_04641; aspartate aminotransferase, mitochondrial: PpBr36_06126.

Proline biosynthesis, glutamate => proline (module M00015, complete in this genome):
1. L-Glutamate => L-Glutamyl 5-phosphate. ATP + L-Glutamate <=> ADP + L-Glutamyl 5-phosphate (R00239, EC 2.7.2.11). Catalysed by glutamate 5-kinase: PpBr36_08688.
2. L-Glutamyl 5-phosphate => L-Glutamate 5-semialdehyde. L-Glutamate 5-semialdehyde + Orthophosphate + NADP+ <=> L-Glutamyl 5-phosphate + NADPH + H+ (R03313, EC 1.2.1.41). Catalysed by glutamate-5-semialdehyde dehydrogenase: PpBr36_03152.
3. L-Glutamate 5-semialdehyde => (S)-1-Pyrroline-5-carboxylate. L-Glutamate 5-semialdehyde <=> (S)-1-Pyrroline-5-carboxylate + H2O (R03314). Non-enzymatic.
4. (S)-1-Pyrroline-5-carboxylate => L-Proline. L-Proline + NADP+ <=> (S)-1-Pyrroline-5-carboxylate + NADPH + H+ (R01251, EC 1.5.1.2). Catalysed by pyrroline-5-carboxylate reductase: PpBr36_05963.

Cysteine biosynthesis, homocysteine + serine => cysteine (module M00338, complete in this genome):
1. L-Serine + L-Homocysteine => L-Cystathionine. L-Serine + L-Homocysteine <=> L-Cystathionine + H2O (R01290, EC 4.2.1.22). Catalysed by cystathionine beta-synthase: PpBr36_02258.
2. L-Cystathionine => L-Cysteine. L-Cystathionine + H2O <=> L-Cysteine + Ammonia + 2-Oxobutanoate (R01001, EC 4.4.1.1). Catalysed by cystathionine gamma-lyase: PpBr36_00118.

Urea cycle (module M00029, partly present):
1. Ammonia => Carbamoyl phosphate. Reaction R00149. No gene is listed for this step.
2. Carbamoyl phosphate + L-Ornithine => L-Citrulline. Carbamoyl phosphate + L-Ornithine <=> Orthophosphate + L-Citrulline (R01398, EC 2.1.3.3). Catalysed by ornithine carbamoyltransferase: PpBr36_08036.
3. L-Citrulline + L-Aspartate => N-(L-Arginino)succinate. Reaction R01954. No gene is listed for this step.
4. N-(L-Arginino)succinate => L-Arginine + Fumarate. N-(L-Arginino)succinate <=> Fumarate + L-Arginine (R01086, EC 4.3.2.1). Catalysed by argininosuccinate lyase: PpBr36_10124.
5. L-Arginine => L-Ornithine + Urea. L-Arginine + H2O <=> L-Ornithine + Urea (R00551, EC 3.5.3.1). Catalysed by arginase: PpBr36_03953.

Formaldehyde assimilation, ribulose monophosphate pathway (module M00345, partly present):
1. D-Ribulose 5-phosphate + Formaldehyde <=> D-arabino-Hex-3-ulose 6-phosphate. Reaction R05338. No gene is listed for this step.
2. D-arabino-Hex-3-ulose 6-phosphate <=> D-Fructose 6-phosphate. Reaction R05339. No gene is listed for this step.
3. D-Fructose 6-phosphate <=> D-Fructose 1,6-bisphosphate. ATP + D-Fructose 6-phosphate <=> ADP + D-Fructose 1,6-bisphosphate (R00756, EC 2.7.1.11). Catalysed by 6-phosphofructokinase 1: PpBr36_09782.
4. D-Fructose 1,6-bisphosphate <=> D-Glyceraldehyde 3-phosphate. D-Fructose 1,6-bisphosphate <=> Glycerone phosphate + D-Glyceraldehyde 3-phosphate (R01068, EC 4.1.2.13). Catalysed by fructose-bisphosphate aldolase, class II: PpBr36_03877, PpBr36_08920, PpBr36_09503.

Further reactions:
- L-Aspartate 4-semialdehyde => (2S,4S)-4-Hydroxy-2,3,4,5-tetrahydrodipicolinate. L-Aspartate 4-semialdehyde + Pyruvate <=> (2S,4S)-4-Hydroxy-2,3,4,5-tetrahydrodipicolinate + H2O (R10147, EC 4.3.3.7). Catalysed by 4-hydroxy-tetrahydrodipicolinate synthase: PpBr36_06903.
- N-Acetyl-L-citrulline => L-Citrulline. N-Acetyl-L-citrulline + H2O <=> Acetate + L-Citrulline (R09107, EC 3.5.1.16). Catalysed by acetylornithine deacetylase: PpBr36_10607.
- L-Threonine => 2-Oxobutanoate. L-Threonine <=> 2-Oxobutanoate + Ammonia (R00996, EC 4.3.1.19). Catalysed by threonine dehydratase: PpBr36_01868, PpBr36_03155; L-serine/L-threonine ammonia-lyase: PpBr36_07427.
- L-Methionine => S-Adenosyl-L-methionine. Orthophosphate + Diphosphate + S-Adenosyl-L-methionine <=> ATP + L-Methionine + H2O (R00177, EC 2.5.1.6). Catalysed by S-adenosylmethionine synthetase: PpBr36_08766.
- O-Phospho-L-homoserine => L-Threonine. O-Phospho-L-homoserine + H2O <=> L-Threonine + Orthophosphate (R01466, EC 4.2.3.1). Catalysed by threonine synthase: PpBr36_00599, PpBr36_04353.
- D-erythro-3-Methylmalate => 2-Oxobutanoate. 2-Oxobutanoate + CO2 + NADH + H+ <=> D-erythro-3-Methylmalate + NAD+ (R00994, EC 1.1.1.85). Catalysed by 3-isopropylmalate dehydrogenase: PpBr36_03602.
- 3-(4-Hydroxyphenyl)pyruvate => L-Tyrosine. L-Tyrosine + 2-Oxoglutarate <=> 3-(4-Hydroxyphenyl)pyruvate + L-Glutamate (R00734, EC 2.6.1.1, 2.6.1.5, 2.6.1.57, 2.6.1.9). Catalysed by histidinol-phosphate aminotransferase: PpBr36_04680; aromatic amino acid aminotransferase I / 2-aminoadipate transaminase: PpBr36_07692; aspartate aminotransferase, cytoplasmic: PpBr36_03441, PpBr36_04641; aspartate aminotransferase, mitochondrial: PpBr36_06126.
- L-Arogenate => L-Phenylalanine. L-Arogenate <=> L-Phenylalanine + H2O + CO2 (R00691, EC 4.2.1.51, 4.2.1.91). Catalysed by cyclohexadienyl dehydratase: PpBr36_00951; prephenate dehydratase: PpBr36_05844.
- O-Acetyl-L-serine + Hydrogen sulfide => L-Cysteine. O-Acetyl-L-serine + Hydrogen sulfide <=> L-Cysteine + Acetate (R00897, EC 2.5.1.47). Catalysed by cysteine synthase: PpBr36_05720, PpBr36_06057; O-acetylhomoserine/O-acetylserine sulfhydrylase: PpBr36_01832.
- D-Ribose 5-phosphate => 5-Phospho-alpha-D-ribose 1-diphosphate. ATP + D-Ribose 5-phosphate <=> AMP + 5-Phospho-alpha-D-ribose 1-diphosphate (R01049, EC 2.7.6.1). Catalysed by ribose-phosphate pyrophosphokinase: PpBr36_01355, PpBr36_01781, PpBr36_07168.
- Pyruvate => Oxaloacetate. ATP + Pyruvate + HCO3- <=> ADP + Orthophosphate + Oxaloacetate (R00344, EC 6.4.1.1). Catalysed by pyruvate carboxylase: PpBr36_03771.
- 3-Methyl-2-oxobutanoic acid => alpha-Isopropylmalate. alpha-Isopropylmalate + CoA <=> Acetyl-CoA + 3-Methyl-2-oxobutanoic acid + H2O (R01213, EC 2.3.3.13). Catalysed by 2-isopropylmalate synthase: PpBr36_03995, PpBr36_05654.
- alpha-Isopropylmalate => (2R,3S)-3-Isopropylmalate. (2R,3S)-3-Isopropylmalate <=> alpha-Isopropylmalate (R10170, EC 4.2.1.33). Catalysed by 3-isopropylmalate dehydratase: PpBr36_01071.
- (2R,3S)-3-Isopropylmalate => 4-Methyl-2-oxopentanoate. (2R,3S)-3-Isopropylmalate + NAD+ <=> 4-Methyl-2-oxopentanoate + CO2 + NADH + H+ (R10052, EC 1.1.1.85). Catalysed by 3-isopropylmalate dehydrogenase: PpBr36_03602.
- L-Aspartate <=> Oxaloacetate. L-Aspartate + 2-Oxoglutarate <=> Oxaloacetate + L-Glutamate (R00355, EC 2.6.1.1). Catalysed by aspartate aminotransferase, cytoplasmic: PpBr36_03441, PpBr36_04641; aspartate aminotransferase, mitochondrial: PpBr36_06126.
- L-Aspartate => L-Asparagine. ATP + L-Aspartate + L-Glutamine + H2O <=> AMP + Diphosphate + L-Asparagine + L-Glutamate (R00578, EC 6.3.5.4). Catalysed by asparagine synthase (glutamine-hydrolysing): PpBr36_08170, PpBr36_09582, PpBr36_10678.
- L-Glutamate => L-Glutamine. ATP + L-Glutamate + Ammonia <=> ADP + Orthophosphate + L-Glutamine (R00253, EC 6.3.1.2). Catalysed by glutamine synthetase: PpBr36_04899, PpBr36_07362, PpBr36_09885.
- Glycine <=> L-Serine. 5,10-Methylenetetrahydrofolate + Glycine + H2O <=> Tetrahydrofolate + L-Serine (R00945, EC 2.1.2.1). Catalysed by glycine hydroxymethyltransferase: PpBr36_05422, PpBr36_08219.
- L-Serine => Pyruvate. L-Serine <=> Pyruvate + Ammonia (R00220, EC 4.3.1.17, 4.3.1.19). Catalysed by threonine dehydratase: PpBr36_01868, PpBr36_03155; L-serine/L-threonine ammonia-lyase: PpBr36_07427.
- L-2-Aminoadipate => L-2-Aminoadipate 6-semialdehyde. L-2-Aminoadipate 6-semialdehyde + NADP+ + AMP + Diphosphate <=> L-2-Aminoadipate + NADPH + H+ + ATP (R11679, EC 1.2.1.95). Catalysed by L-2-aminoadipate reductase: PpBr36_09833.
- 2-Oxoglutarate <=> L-Glutamate. L-Alanine + 2-Oxoglutarate <=> Pyruvate + L-Glutamate (R00258, EC 2.6.1.2). Catalysed by alanine transaminase: PpBr36_06098.
- (S)-1-Pyrroline-5-carboxylate => L-Proline. L-Proline + NAD+ <=> (S)-1-Pyrroline-5-carboxylate + NADH + H+ (R01248, EC 1.5.1.2). Catalysed by pyrroline-5-carboxylate reductase: PpBr36_05963.
- O-Phospho-L-serine => L-Cysteine. O-Phospho-L-serine + Hydrogen sulfide <=> L-Cysteine + Orthophosphate (R07274, EC 2.5.1.47). Catalysed by cysteine synthase: PpBr36_05720, PpBr36_06057.
- L-Histidinol => L-Histidine. L-Histidinol + 2 NAD+ + H2O <=> L-Histidine + 2 NADH + 2 H+ (R01158, EC 1.1.1.23). Catalysed by phosphoribosyl-ATP pyrophosphohydrolase / phosphoribosyl-AMP cyclohydrolase / histidinol dehydrogenase: PpBr36_00820.
- L-Leucine <=> 4-Methyl-2-oxopentanoate. L-Leucine + 2-Oxoglutarate <=> 4-Methyl-2-oxopentanoate + L-Glutamate (R01090, EC 2.6.1.42). Catalysed by branched-chain amino acid aminotransferase: PpBr36_07081, PpBr36_08197, PpBr36_10520.

Other genes on the map:
- PpBr36_01824: hypothetical protein [K00264; EC 1.4.1.14]

Modules complete in this genome:
- Valine/isoleucine biosynthesis, pyruvate => valine / 2-oxobutanoate => isoleucine (M00019)
- Serine biosynthesis, glycerate-3P => serine (M00020)
- Shikimate pathway, phosphoenolpyruvate + erythrose-4P => chorismate (M00022)
- Tryptophan biosynthesis, chorismate => tryptophan (M00023)
- Phenylalanine biosynthesis, chorismate => phenylpyruvate => phenylalanine (M00024)
- Histidine biosynthesis, PRPP => histidine (M00026)
- Ornithine biosynthesis, glutamate => ornithine (M00028)
- Lysine biosynthesis, AAA pathway, 2-oxoglutarate => 2-aminoadipate => lysine (M00030)
- Cysteine biosynthesis, homocysteine + serine => cysteine (M00338)
- Citrate cycle, first carbon oxidation, oxaloacetate => 2-oxoglutarate (M00010)
- Glycolysis, core module involving three-carbon compounds (M00002)
- PRPP biosynthesis, ribose-5P => PRPP (M00005)
- Lysine biosynthesis, 2-oxoglutarate => 2-oxoadipate (M00433)
- Pentose phosphate pathway, non-oxidative phase, fructose-6P => ribose-5P (M00007)
- Proline biosynthesis, glutamate => proline (M00015)
- Methionine biosynthesis, aspartate => homoserine => methionine (M00017)
- Threonine biosynthesis, aspartate => homoserine => threonine (M00018)
- Isoleucine biosynthesis, threonine => 2-oxobutanoate => isoleucine (M00570)
- Leucine biosynthesis, 2-oxoisovalerate => 2-oxoisocaproate (M00432)
